A KEGG organism pathway
Organism: Thalassospira sp. B30-1 (Prokaryotes > Bacteria > Alphaproteobacteria > Thalassospira)
Projected from a reference pathway through KEGG orthologs, so not all of it need apply to this organism.
Only part of this genome's gene assignments is listed here.

Reactions
- Homogentisate => 4-Maleylacetoacetate. Homogentisate + Oxygen <=> 4-Maleylacetoacetate (R02519, EC 1.13.11.5). Catalysed by homogentisate 1,2-dioxygenase: IT971_18180.
- 4-Maleylacetoacetate <=> 4-Fumarylacetoacetate (R03181, EC 5.2.1.2). Catalysed by maleylacetoacetate isomerase: maiA (IT971_02200).

The pathway described above: Styrene degradation - Thalassospira sp. B30-1
KEGG pathway thad00643
Class: Metabolism > Xenobiotics biodegradation and metabolism
